Metabolic pathways - Paenibacillus hunanensis (part 3 of 7)
KEGG pathway phk01100
Organism: Paenibacillus hunanensis (Prokaryotes > Bacteria > Bacilli > Paenibacillus)
The steps and any description are KEGG's general ones. This genome's genes are matched to them by orthology.

[Molybdenum cofactor biosynthesis, GTP => molybdenum cofactor (module M00880, complete in this genome)]
5) Adenylated molybdopterin <=> Molybdoenzyme molybdenum cofactor. Adenylated molybdopterin + Molybdate <=> Molybdoenzyme molybdenum cofactor + AMP + H2O (R09735, EC 2.10.1.1). Catalysed by molybdopterin molybdotransferase: SK066_10860.

[Adenine ribonucleotide biosynthesis, IMP => ADP,ATP (module M00049, complete in this genome)]
1) IMP <=> N6-(1,2-Dicarboxyethyl)-AMP. GTP + IMP + L-Aspartate <=> GDP + Orthophosphate + N6-(1,2-Dicarboxyethyl)-AMP (R01135, EC 6.3.4.4). Catalysed by adenylosuccinate synthase: SK066_22990.
2) N6-(1,2-Dicarboxyethyl)-AMP <=> AMP. N6-(1,2-Dicarboxyethyl)-AMP <=> Fumarate + AMP (R01083, EC 4.3.2.2). Catalysed by adenylosuccinate lyase: purB.
3) AMP <=> ADP. ATP + AMP <=> 2 ADP (R00127, EC 2.7.4.3). Catalysed by adenylate kinase: SK066_20230.
4) ADP <=> ATP. ATP + NDP <=> ADP + Nucleoside triphosphate (R00331, EC 2.7.4.6). Catalysed by nucleoside-diphosphate kinase: ndk.

[C1-unit interconversion, prokaryotes (module M00140, complete in this genome)]
1) Tetrahydrofolate <=> 5,10-Methylenetetrahydrofolate. 5,10-Methylenetetrahydrofolate + Glycine + H2O <=> Tetrahydrofolate + L-Serine (R00945, EC 2.1.2.1). Catalysed by glycine hydroxymethyltransferase: glyA (SK066_03155).
2) 5,10-Methylenetetrahydrofolate <=> 5,10-Methenyltetrahydrofolate. 5,10-Methylenetetrahydrofolate + NADP+ <=> 5,10-Methenyltetrahydrofolate + NADPH (R01220, EC 1.5.1.5). Catalysed by methylenetetrahydrofolate dehydrogenase (NADP+) / methenyltetrahydrofolate cyclohydrolase: folD (SK066_08890).
3) 5,10-Methenyltetrahydrofolate <=> 10-Formyltetrahydrofolate. 5,10-Methenyltetrahydrofolate + H2O <=> 10-Formyltetrahydrofolate + H+ (R01655, EC 3.5.4.9). Catalysed by methylenetetrahydrofolate dehydrogenase (NADP+) / methenyltetrahydrofolate cyclohydrolase: folD.
4) 10-Formyltetrahydrofolate <=> Tetrahydrofolate. Tetrahydrofolate + Formate + ATP <=> ADP + Orthophosphate + 10-Formyltetrahydrofolate (R00943, EC 6.3.4.3). Catalysed by formate--tetrahydrofolate ligase: SK066_12190.

[Formaldehyde assimilation, ribulose monophosphate pathway (module M00345, complete in this genome)]
1) D-Ribulose 5-phosphate + Formaldehyde <=> D-arabino-Hex-3-ulose 6-phosphate (R05338, EC 4.1.2.43). Catalysed by 3-hexulose-6-phosphate synthase: hxlA (SK066_08670).
2) D-arabino-Hex-3-ulose 6-phosphate <=> D-Fructose 6-phosphate (R05339, EC 5.3.1.27). Catalysed by 6-phospho-3-hexuloisomerase: hxlB (SK066_08665).
3) D-Fructose 6-phosphate <=> D-Fructose 1,6-bisphosphate. Reaction R00756 (pfkA), as in step 3 of module M00001.
4) D-Fructose 1,6-bisphosphate <=> D-Glyceraldehyde 3-phosphate. Reaction R01068 (fba), as in step 4 of module M00001.

[Assimilatory sulfate reduction, sulfate => H2S (module M00176, complete in this genome)]
1) Sulfate <=> Adenylyl sulfate. ATP + Sulfate <=> Diphosphate + Adenylyl sulfate (R00529, EC 2.7.7.4). Catalysed by sulfate adenylyltransferase: sat (SK066_20165).
2) Adenylyl sulfate <=> 3'-Phosphoadenylyl sulfate. ATP + Adenylyl sulfate <=> ADP + 3'-Phosphoadenylyl sulfate (R00509, EC 2.7.1.25). Catalysed by adenylylsulfate kinase: cysC (SK066_18765).
3) 3'-Phosphoadenylyl sulfate <=> Sulfite. Thioredoxin + 3'-Phosphoadenylyl sulfate <=> Thioredoxin disulfide + Sulfite + Adenosine 3',5'-bisphosphate (R02021, EC 1.8.4.8). Catalysed by phosphoadenosine phosphosulfate reductase: SK066_20170.
4) Sulfite <=> Hydrogen sulfide. Hydrogen sulfide + 3 NADP+ + 3 H2O <=> Sulfite + 3 NADPH + 3 H+ (R00858, EC 1.8.1.2). Catalysed by sulfite reductase (NADPH) flavoprotein alpha-component: SK066_12065; sulfite reductase (NADPH) hemoprotein beta-component: cysI (SK066_12060).

[Glycine cleavage system (module M00621, complete in this genome)]
1) Glycine + Lipoylprotein <=> [Protein]-S8-aminomethyldihydrolipoyllysine + CO2 (R03425, EC 1.4.4.2). Catalysed by glycine cleavage system P protein (glycine dehydrogenase) subunit 1: gcvPA (SK066_06515); glycine cleavage system P protein (glycine dehydrogenase) subunit 2: gcvPB (SK066_06510).
2) [Protein]-S8-aminomethyldihydrolipoyllysine + Tetrahydrofolate <=> Dihydrolipoylprotein + 5,10-Methylenetetrahydrofolate + Ammonia (R04125, EC 2.1.2.10). Catalysed by glycine cleavage system T protein (aminomethyltransferase): gcvT (SK066_06520).
3) Dihydrolipoylprotein <=> Lipoylprotein. Dihydrolipoylprotein + NAD+ <=> Lipoylprotein + NADH + H+ (R03815, EC 1.8.1.4). Catalysed by dihydrolipoyl dehydrogenase: lpdA.
4) From the substrate of step 2: Glycine + Tetrahydrofolate <=> Ammonia + 5,10-Methylenetetrahydrofolate. Glycine + Tetrahydrofolate + NAD+ <=> 5,10-Methylenetetrahydrofolate + Ammonia + CO2 + NADH + H+ (R01221, EC 1.4.1.27). Catalysed by glycine cleavage system P protein (glycine dehydrogenase) subunit 1: gcvPA; glycine cleavage system P protein (glycine dehydrogenase) subunit 2: gcvPB; dihydrolipoyl dehydrogenase: lpdA; glycine cleavage system T protein (aminomethyltransferase): gcvT; glycine cleavage system H protein: gcvH (SK066_06525).

[Galactose degradation, Leloir pathway, galactose => alpha-D-glucose-1P (module M00632, complete in this genome)]
1) D-Galactose <=> alpha-D-Galactose (R10619, EC 5.1.3.3). Catalysed by aldose 1-epimerase: SK066_04965, SK066_13345.
2) alpha-D-Galactose <=> alpha-D-Galactose 1-phosphate. ATP + alpha-D-Galactose <=> ADP + alpha-D-Galactose 1-phosphate (R01092, EC 2.7.1.6). Catalysed by galactokinase: SK066_06455, SK066_09905.
3) alpha-D-Galactose 1-phosphate + UDP-glucose <=> UDP-alpha-D-galactose + D-Glucose 1-phosphate. UDP-glucose + alpha-D-Galactose 1-phosphate <=> D-Glucose 1-phosphate + UDP-alpha-D-galactose (R00955, EC 2.7.7.12). Catalysed by UDPglucose--hexose-1-phosphate uridylyltransferase: SK066_06465.
4) UDP-alpha-D-galactose <=> UDP-glucose. UDP-glucose <=> UDP-alpha-D-galactose (R00291, EC 5.1.3.2). Catalysed by UDP-glucose 4-epimerase: SK066_03470, galE (SK066_06460).

[Leucine biosynthesis, 2-oxoisovalerate => 2-oxoisocaproate (module M00432, complete in this genome)]
1) 3-Methyl-2-oxobutanoic acid + Acetyl-CoA <=> alpha-Isopropylmalate. alpha-Isopropylmalate + CoA <=> Acetyl-CoA + 3-Methyl-2-oxobutanoic acid + H2O (R01213, EC 2.3.3.13). Catalysed by 2-isopropylmalate synthase: SK066_09540, cimA (SK066_15505), SK066_16770.
2) alpha-Isopropylmalate => (2R,3S)-3-Isopropylmalate. alpha-Isopropylmalate <=> 2-Isopropylmaleate + H2O (R03968, EC 4.2.1.33). Catalysed by 3-isopropylmalate/(R)-2-methylmalate dehydratase large subunit: leuC (SK066_09670); 3-isopropylmalate/(R)-2-methylmalate dehydratase small subunit: leuD (SK066_09675). Then: (2R,3S)-3-Isopropylmalate <=> 2-Isopropylmaleate + H2O (R04001, EC 4.2.1.33). Catalysed by 3-isopropylmalate/(R)-2-methylmalate dehydratase large subunit: leuC; 3-isopropylmalate/(R)-2-methylmalate dehydratase small subunit: leuD.
3) (2R,3S)-3-Isopropylmalate <=> 4-Methyl-2-oxopentanoate. (2R,3S)-3-Isopropylmalate + NAD+ <=> (2S)-2-Isopropyl-3-oxosuccinate + NADH + H+ (R04426, EC 1.1.1.85). Catalysed by 3-isopropylmalate dehydrogenase: leuB (SK066_16750). Then: 4-Methyl-2-oxopentanoate + CO2 <=> (2S)-2-Isopropyl-3-oxosuccinate (R01652). Non-enzymatic.

[Fatty acid biosynthesis, initiation (module M00082, complete in this genome)]
1) Acetyl-CoA <=> Malonyl-CoA. ATP + Acetyl-CoA + HCO3- <=> ADP + Orthophosphate + Malonyl-CoA (R00742, EC 6.4.1.2). Catalysed by acetyl-CoA carboxylase, biotin carboxylase subunit: accC (SK066_08865); acetyl-CoA carboxylase carboxyl transferase subunit alpha: SK066_16115; acetyl-CoA carboxylase carboxyl transferase subunit beta: accD (SK066_16120); acetyl-CoA carboxylase biotin carboxyl carrier protein: accB (SK066_08860).
2) Malonyl-CoA <=> Malonyl-[acyl-carrier protein]. Malonyl-CoA + Acyl-carrier protein <=> CoA + Malonyl-[acyl-carrier protein] (R01626, EC 2.3.1.39). Catalysed by [acyl-carrier-protein] S-malonyltransferase: fabD (SK066_14870).
3) From the substrate of step 1: Acetyl-CoA <=> Acetyl-[acyl-carrier protein]. Reaction R01624. No gene is listed for this step.
4) Acetyl-[acyl-carrier protein] + Malonyl-[acyl-carrier protein] <=> Acetoacetyl-[acp]. Reaction R04355 (fabF), as in step 1 of module M00083.
Alternative to steps 3-4: Acetyl-CoA + Malonyl-[acyl-carrier protein] <=> Acetoacetyl-[acp]. Acetyl-CoA + Malonyl-[acyl-carrier protein] <=> Acetoacetyl-[acp] + CoA + CO2 (R10707, EC 2.3.1.180). Catalysed by 3-oxoacyl-[acyl-carrier-protein] synthase III: SK066_03840, SK066_14875, SK066_20895.

[dTDP-L-Rha biosynthesis, Glc-1P => dTDP-L-Rha (module M00793, complete in this genome)]
1) D-Glucose 1-phosphate <=> dTDP-glucose. dTTP + D-Glucose 1-phosphate <=> Diphosphate + dTDP-glucose (R02328, EC 2.7.7.24). Catalysed by glucose-1-phosphate thymidylyltransferase: SK066_03735.
2) dTDP-glucose <=> dTDP-4-oxo-6-deoxy-D-glucose. dTDP-glucose <=> dTDP-4-oxo-6-deoxy-D-glucose + H2O (R06513, EC 4.2.1.46). Catalysed by dTDP-glucose 4,6-dehydratase: rfbB (SK066_03745).
3) dTDP-4-oxo-6-deoxy-D-glucose <=> dTDP-4-dehydro-beta-L-rhamnose (R06514, EC 5.1.3.13). Catalysed by dTDP-4-dehydrorhamnose 3,5-epimerase: rfbC (SK066_03740).
4) dTDP-4-dehydro-beta-L-rhamnose <=> dTDP-L-rhamnose. dTDP-L-rhamnose + NADP+ <=> dTDP-4-dehydro-beta-L-rhamnose + NADPH + H+ (R02777, EC 1.1.1.133). Catalysed by dTDP-4-dehydrorhamnose reductase: rfbD (SK066_03750).

[Lipoic acid biosynthesis, plants and bacteria, octanoyl-ACP => dihydrolipoyl-E2/H (module M00881, complete in this genome)]
1) Octanoyl-[acp] <=> [Lipoyl-carrier protein E2]-N6-octanoyl-L-lysine. Octanoyl-[acp] + Lipoyl-carrier protein E2 <=> [Lipoyl-carrier protein E2]-N6-octanoyl-L-lysine + Acyl-carrier protein (R12427, EC 2.3.1.181). Catalysed by lipoyl(octanoyl) transferase: lipB (SK066_09020).
2) [Lipoyl-carrier protein E2]-N6-octanoyl-L-lysine <=> Enzyme N6-(dihydrolipoyl)lysine. [Lipoyl-carrier protein E2]-N6-octanoyl-L-lysine + [Fe-S] cluster scaffold protein carrying a [4Fe-4S]2+ cluster + 2 S-Adenosyl-L-methionine + 2 Reduced [2Fe-2S] ferredoxin + 8 H+ <=> Enzyme N6-(dihydrolipoyl)lysine + [Fe-S] cluster scaffold protein + 2 Hydrogen sulfide + 4 Fe2+ + 2 L-Methionine + 2 5'-Deoxyadenosine + 2 Oxidized [2Fe-2S] ferredoxin (R12423, EC 2.8.1.8). Catalysed by lipoyl synthase: lipA (SK066_04910).
3) From the substrate of step 1: Octanoyl-[acp] <=> [Glycine cleavage system H]-N6-octanoyl-L-lysine. Octanoyl-[acp] + Glycine cleavage system H <=> [Glycine cleavage system H]-N6-octanoyl-L-lysine + Acyl-carrier protein (R12428, EC 2.3.1.181). Catalysed by lipoyl(octanoyl) transferase: lipB.
4) [Glycine cleavage system H]-N6-octanoyl-L-lysine <=> Dihydrolipoylprotein. [Glycine cleavage system H]-N6-octanoyl-L-lysine + [Fe-S] cluster scaffold protein carrying a [4Fe-4S]2+ cluster + 2 S-Adenosyl-L-methionine + 2 Reduced [2Fe-2S] ferredoxin + 8 H+ <=> Dihydrolipoylprotein + [Fe-S] cluster scaffold protein + 2 Hydrogen sulfide + 4 Fe2+ + 2 L-Methionine + 2 5'-Deoxyadenosine + 2 Oxidized [2Fe-2S] ferredoxin (R12424, EC 2.8.1.8). Catalysed by lipoyl synthase: lipA.

[Thiamine salvage pathway, HMP/HET => TMP (module M00899, complete in this genome)]
1) 5-(2-Hydroxyethyl)-4-methylthiazole <=> 4-Methyl-5-(2-phosphooxyethyl)thiazole. ATP + 5-(2-Hydroxyethyl)-4-methylthiazole <=> ADP + 4-Methyl-5-(2-phosphooxyethyl)thiazole (R04448, EC 2.7.1.50). Catalysed by hydroxyethylthiazole kinase: thiM (SK066_04200).
2) New starting compound: 4-Amino-5-hydroxymethyl-2-methylpyrimidine <=> 4-Amino-2-methyl-5-(phosphooxymethyl)pyrimidine. ATP + 4-Amino-5-hydroxymethyl-2-methylpyrimidine <=> ADP + 4-Amino-2-methyl-5-(phosphooxymethyl)pyrimidine (R03471, EC 2.7.1.49). Catalysed by hydroxymethylpyrimidine/phosphomethylpyrimidine kinase: thiD (SK066_04205).
3) 4-Amino-2-methyl-5-(phosphooxymethyl)pyrimidine <=> 4-Amino-5-hydroxymethyl-2-methylpyrimidine diphosphate. ATP + 4-Amino-2-methyl-5-(phosphooxymethyl)pyrimidine <=> ADP + 4-Amino-5-hydroxymethyl-2-methylpyrimidine diphosphate (R04509, EC 2.7.4.7). Catalysed by hydroxymethylpyrimidine/phosphomethylpyrimidine kinase: thiD.
4) 4-Amino-5-hydroxymethyl-2-methylpyrimidine diphosphate + 4-Methyl-5-(2-phosphooxyethyl)thiazole <=> Thiamin monophosphate. 4-Amino-5-hydroxymethyl-2-methylpyrimidine diphosphate + 4-Methyl-5-(2-phosphooxyethyl)thiazole <=> Diphosphate + Thiamin monophosphate (R03223, EC 2.5.1.3). Catalysed by thiamine-phosphate pyrophosphorylase: thiE (SK066_04210).

[Serine biosynthesis, glycerate-3P => serine (module M00020, complete in this genome)]
1) 3-Phospho-D-glycerate <=> 3-Phosphonooxypyruvate. 3-Phospho-D-glycerate + NAD+ <=> 3-Phosphonooxypyruvate + NADH + H+ (R01513, EC 1.1.1.95). Catalysed by D-3-phosphoglycerate dehydrogenase / 2-oxoglutarate reductase: serA (SK066_09230).
2) 3-Phosphonooxypyruvate <=> O-Phospho-L-serine. O-Phospho-L-serine + 2-Oxoglutarate <=> 3-Phosphonooxypyruvate + L-Glutamate (R04173, EC 2.6.1.52). Catalysed by phosphoserine aminotransferase: serC (SK066_16475).
3) O-Phospho-L-serine <=> L-Serine. O-Phospho-L-serine + H2O <=> L-Serine + Orthophosphate (R00582, EC 3.1.3.3). Catalysed by phosphoserine phosphatase: SK066_10515.

[C10-C20 isoprenoid biosynthesis, bacteria (module M00364, complete in this genome)]
1) Dimethylallyl diphosphate + Isopentenyl diphosphate <=> Geranyl diphosphate. Dimethylallyl diphosphate + Isopentenyl diphosphate <=> Diphosphate + Geranyl diphosphate (R01658, EC 2.5.1.1). Catalysed by geranylgeranyl diphosphate synthase, type II: SK066_08905.
2) Geranyl diphosphate + Isopentenyl diphosphate <=> trans,trans-Farnesyl diphosphate. Geranyl diphosphate + Isopentenyl diphosphate <=> Diphosphate + trans,trans-Farnesyl diphosphate (R02003, EC 2.5.1.10). Catalysed by geranylgeranyl diphosphate synthase, type II: SK066_08905.
3) trans,trans-Farnesyl diphosphate + Isopentenyl diphosphate <=> Geranylgeranyl diphosphate. trans,trans-Farnesyl diphosphate + Isopentenyl diphosphate <=> Diphosphate + Geranylgeranyl diphosphate (R02061, EC 2.5.1.29). Catalysed by geranylgeranyl diphosphate synthase, type II: SK066_08905.

[Proline biosynthesis, glutamate => proline (module M00015, complete in this genome)]
1) L-Glutamate <=> L-Glutamyl 5-phosphate. ATP + L-Glutamate <=> ADP + L-Glutamyl 5-phosphate (R00239, EC 2.7.2.11). Catalysed by glutamate 5-kinase: proB (SK066_09635).
2) L-Glutamyl 5-phosphate <=> L-Glutamate 5-semialdehyde. L-Glutamate 5-semialdehyde + Orthophosphate + NADP+ <=> L-Glutamyl 5-phosphate + NADPH + H+ (R03313, EC 1.2.1.41). Catalysed by glutamate-5-semialdehyde dehydrogenase: SK066_09630.
3) L-Glutamate 5-semialdehyde <=> (S)-1-Pyrroline-5-carboxylate. L-Glutamate 5-semialdehyde <=> (S)-1-Pyrroline-5-carboxylate + H2O (R03314). Non-enzymatic.
4) (S)-1-Pyrroline-5-carboxylate <=> L-Proline. L-Proline + NADP+ <=> (S)-1-Pyrroline-5-carboxylate + NADPH + H+ (R01251, EC 1.5.1.2). Catalysed by pyrroline-5-carboxylate reductase: proC (SK066_09625).

[Assimilatory nitrate reduction, nitrate => ammonia (module M00531, complete in this genome)]
1) Nitrate <=> Nitrite. Nitrite + Acceptor + H2O <=> Nitrate + Reduced acceptor (R00798, EC 1.7.99.-). Catalysed by nitrate reductase / nitrite oxidoreductase, alpha subunit: SK066_11215; nitrate reductase / nitrite oxidoreductase, beta subunit: narH (SK066_11220); assimilatory nitrate reductase catalytic subunit: SK066_18270; nitrate reductase gamma subunit: narI (SK066_11230).
2) Nitrite <=> Ammonia. Ammonia + 3 NAD+ + 2 H2O <=> Nitrite + 3 NADH + 3 H+ (R00787, EC 1.7.1.4). Catalysed by nitrite reductase [NAD(P)H] small subunit: nirD (SK066_02340), nirD (SK066_04760); nitrite reductase [NAD(P)H] large subunit: nirB (SK066_02345), nirB (SK066_04755), SK066_18265. Alternatively: Ammonia + 3 NADP+ + 2 H2O <=> Nitrite + 3 NADPH + 3 H+ (R00789, EC 1.7.1.4). Catalysed by nitrite reductase [NAD(P)H] small subunit: nirD; nitrite reductase [NAD(P)H] large subunit: nirB, SK066_18265.

[Phosphatidylethanolamine (PE) biosynthesis, PA => PS => PE (module M00093, complete in this genome)]
1) Phosphatidate <=> CDP-diacylglycerol. CTP + Phosphatidate <=> Diphosphate + CDP-diacylglycerol (R01799, EC 2.7.7.41). Catalysed by phosphatidate cytidylyltransferase: SK066_14385, SK066_22560.
2) CDP-diacylglycerol <=> Phosphatidylserine. CDP-diacylglycerol + L-Serine <=> CMP + Phosphatidylserine (R01800, EC 2.7.8.8). Catalysed by CDP-diacylglycerol---serine O-phosphatidyltransferase: pssA (SK066_09970), pssA (SK066_20465).
3) Phosphatidylserine <=> Phosphatidylethanolamine. Phosphatidylserine <=> Phosphatidylethanolamine + CO2 (R02055, EC 4.1.1.65). Catalysed by phosphatidylserine decarboxylase: asd (SK066_05385).

[Arginine biosynthesis, ornithine => arginine (module M00844, complete in this genome)]
1) Carbamoyl phosphate + L-Ornithine <=> L-Citrulline. Carbamoyl phosphate + L-Ornithine <=> Orthophosphate + L-Citrulline (R01398, EC 2.1.3.3). Catalysed by ornithine carbamoyltransferase: argF (SK066_03565).
2) L-Citrulline + L-Aspartate <=> N-(L-Arginino)succinate. ATP + L-Citrulline + L-Aspartate <=> AMP + Diphosphate + N-(L-Arginino)succinate (R01954, EC 6.3.4.5). Catalysed by argininosuccinate synthase: SK066_03570.
3) N-(L-Arginino)succinate <=> L-Arginine + Fumarate. N-(L-Arginino)succinate <=> Fumarate + L-Arginine (R01086, EC 4.3.2.1). Catalysed by argininosuccinate lyase: argH (SK066_03575).

[Cysteine biosynthesis, serine => cysteine (module M00021, complete in this genome)]
1) L-Serine <=> O-Acetyl-L-serine. L-Serine + Acetyl-CoA <=> O-Acetyl-L-serine + CoA (R00586, EC 2.3.1.30). Catalysed by serine O-acetyltransferase: cysE (SK066_20440).
2) O-Acetyl-L-serine + Hydrogen sulfide <=> L-Cysteine. O-Acetyl-L-serine + Hydrogen sulfide <=> L-Cysteine + Acetate (R00897, EC 2.5.1.47). Catalysed by cysteine synthase: cysK (SK066_00280), cysK (SK066_18440).

[Phosphate acetyltransferase-acetate kinase pathway, acetyl-CoA => acetate (module M00579, complete in this genome)]
1) Acetyl-CoA <=> Acetyl phosphate. Acetyl-CoA + Orthophosphate <=> CoA + Acetyl phosphate (R00230, EC 2.3.1.8). Catalysed by putative phosphotransacetylase: SK066_14200.
2) Acetyl phosphate <=> Acetate. ATP + Acetate <=> ADP + Acetyl phosphate (R00315, EC 2.7.2.1). Catalysed by acetate kinase: SK066_09590.

[Proline degradation, proline => glutamate (module M00970, complete in this genome)]
1) L-Proline <=> (S)-1-Pyrroline-5-carboxylate. L-Proline + Quinone <=> (S)-1-Pyrroline-5-carboxylate + Hydroquinone (R01253, EC 1.5.5.2). Catalysed by proline dehydrogenase: SK066_01075, SK066_18230.
2) (S)-1-Pyrroline-5-carboxylate <=> L-Glutamate 5-semialdehyde. L-Glutamate 5-semialdehyde <=> (S)-1-Pyrroline-5-carboxylate + H2O (R03314). Non-enzymatic.
3) L-Glutamate 5-semialdehyde <=> L-Glutamate. L-Glutamate 5-semialdehyde + NADP+ + H2O <=> L-Glutamate + NADPH + H+ (R13148, EC 1.2.1.88). Catalysed by 1-pyrroline-5-carboxylate dehydrogenase: pruA (SK066_18240).

[GDP-L-Fuc biosynthesis, GDP-Man => GDP-L-Fuc (module M01016, complete in this genome)]
1) GDP-mannose <=> GDP-4-dehydro-6-deoxy-D-mannose. GDP-mannose <=> GDP-4-dehydro-6-deoxy-D-mannose + H2O (R00888, EC 4.2.1.47). Catalysed by GDPmannose 4,6-dehydratase: gmd (SK066_03435), gmd (SK066_21210).
2) GDP-4-dehydro-6-deoxy-D-mannose <=> GDP-L-fucose. GDP-L-fucose + NADP+ <=> GDP-4-dehydro-6-deoxy-D-mannose + NADPH + H+ (R05692, EC 1.1.1.271). Catalysed by GDP-L-fucose synthase: SK066_03440, SK066_21215.

[Reductive pentose phosphate cycle (Calvin cycle) (module M00165, partly present)]
1) CO2 + D-Ribulose 1,5-bisphosphate <=> 3-Phospho-D-glycerate. Reaction R00024. No gene is listed for this step.
2) 3-Phospho-D-glycerate <=> 3-Phospho-D-glyceroyl phosphate. Reaction R01512 (SK066_00770), as in step 7 of module M00001.
3) 3-Phospho-D-glyceroyl phosphate <=> D-Glyceraldehyde 3-phosphate. Reaction R01061 (gap), as in step 6 of module M00001.
4) D-Glyceraldehyde 3-phosphate <=> Glycerone phosphate. Reaction R01015 (tpiA), as in step 5 of module M00001.
5) D-Glyceraldehyde 3-phosphate + Glycerone phosphate <=> D-Fructose 1,6-bisphosphate. Reaction R01068 (fba), as in step 4 of module M00001.
6) D-Fructose 1,6-bisphosphate <=> D-Fructose 6-phosphate. D-Fructose 1,6-bisphosphate + H2O <=> D-Fructose 6-phosphate + Orthophosphate (R00762, EC 3.1.3.11). Catalysed by fructose-1,6-bisphosphatase II: glpX (SK066_12225).
7) D-Fructose 6-phosphate + D-Glyceraldehyde 3-phosphate <=> D-Erythrose 4-phosphate + D-Xylulose 5-phosphate. Reaction R01067 (tkt), as in step 8 of module M00004.
8) D-Erythrose 4-phosphate + Glycerone phosphate <=> Sedoheptulose 1,7-bisphosphate. Sedoheptulose 1,7-bisphosphate <=> Glycerone phosphate + D-Erythrose 4-phosphate (R01829, EC 4.1.2.13). Catalysed by fructose-bisphosphate aldolase, class II: fba.
9) From the product of step 7: D-Erythrose 4-phosphate + D-Fructose 6-phosphate <=> Sedoheptulose 7-phosphate + D-Glyceraldehyde 3-phosphate. Reaction R08575 (fsa), as in step 7 of module M00004.
10) From the product of step 8: Sedoheptulose 1,7-bisphosphate <=> Sedoheptulose 7-phosphate. Reaction R01845. No gene is listed for this step.
11) Sedoheptulose 7-phosphate + D-Glyceraldehyde 3-phosphate <=> D-Ribose 5-phosphate + D-Xylulose 5-phosphate. Reaction R01641 (tkt), as in step 6 of module M00004.
12) D-Ribose 5-phosphate <=> D-Ribulose 5-phosphate. Reaction R01056 (rpiA), as in step 5 of module M00004.
13) From the product of step 11: D-Xylulose 5-phosphate <=> D-Ribulose 5-phosphate. Reaction R01529 (rpe), as in step 4 of module M00004.
14) D-Ribulose 5-phosphate <=> D-Ribulose 1,5-bisphosphate. Reaction R01523. No gene is listed for this step.

[Heme biosynthesis, plants and bacteria, glutamate => heme (module M00121, partly present)]
1) L-Glutamate <=> L-Glutamyl-tRNA(Glu). tRNA(Glu) + L-Glutamate + ATP <=> L-Glutamyl-tRNA(Glu) + Diphosphate + AMP (R05578, EC 6.1.1.24). Catalysed by nondiscriminating glutamyl-tRNA synthetase: gltX (SK066_20445).
2) L-Glutamyl-tRNA(Glu) <=> (S)-4-Amino-5-oxopentanoate. Reaction R04109 (hemA), as in step 1 of module M00926.
3) (S)-4-Amino-5-oxopentanoate <=> 5-Aminolevulinate. Reaction R02272 (hemL, SK066_20725), as in step 2 of module M00926.
4) 5-Aminolevulinate <=> Porphobilinogen. Reaction R00036 (hemB), as in step 3 of module M00926.
5) Porphobilinogen <=> Hydroxymethylbilane. Reaction R00084 (hemC), as in step 4 of module M00926.
6) Hydroxymethylbilane <=> Uroporphyrinogen III. Reaction R03165 (SK066_12680, cobA), as in step 5 of module M00926.
7) Uroporphyrinogen III <=> Coproporphyrinogen III. Reaction R03197 (hemE), as in step 6 of module M00926.
8) Coproporphyrinogen III <=> Protoporphyrinogen IX. Coproporphyrinogen III + 2 S-Adenosyl-L-methionine <=> Protoporphyrinogen IX + 2 CO2 + 2 L-Methionine + 2 5'-Deoxyadenosine (R06895, EC 1.3.98.3). Catalysed by oxygen-independent coproporphyrinogen III oxidase: SK066_05830.
9) Protoporphyrinogen IX <=> Protoporphyrin. Protoporphyrinogen IX + 3 Oxygen <=> Protoporphyrin + 3 Hydrogen peroxide (R03222, EC 1.3.3.4). Catalysed by protoporphyrinogen/coproporphyrinogen III oxidase: hemG.
10) Protoporphyrin <=> Heme. Protoporphyrin + Fe2+ <=> Heme + 2 H+ (R00310, EC 4.98.1.1). Catalysed by protoporphyrin/coproporphyrin ferrochelatase: hemH.

[Riboflavin biosynthesis, plants and bacteria, GTP => riboflavin/FMN/FAD (module M00125, partly present)]
1) GTP <=> 2,5-Diamino-6-(5-phospho-D-ribosylamino)pyrimidin-4(3H)-one. GTP + 4 H2O <=> Formate + 2,5-Diamino-6-(5-phospho-D-ribosylamino)pyrimidin-4(3H)-one + 2 Orthophosphate (R00425, EC 3.5.4.25). Catalysed by GTP cyclohydrolase II: SK066_01555.
2) 2,5-Diamino-6-(5-phospho-D-ribosylamino)pyrimidin-4(3H)-one <=> 5-Amino-6-(5'-phosphoribosylamino)uracil. 2,5-Diamino-6-(5-phospho-D-ribosylamino)pyrimidin-4(3H)-one + H2O <=> 5-Amino-6-(5'-phosphoribosylamino)uracil + Ammonia (R03459, EC 3.5.4.26). Catalysed by diaminohydroxyphosphoribosylaminopyrimidine deaminase / 5-amino-6-(5-phosphoribosylamino)uracil reductase: ribD (SK066_09150).
3) 5-Amino-6-(5'-phosphoribosylamino)uracil <=> 5-Amino-6-(5'-phospho-D-ribitylamino)uracil. 5-Amino-6-(5'-phospho-D-ribitylamino)uracil + NADP+ <=> 5-Amino-6-(5'-phosphoribosylamino)uracil + NADPH + H+ (R03458, EC 1.1.1.193). Catalysed by diaminohydroxyphosphoribosylaminopyrimidine deaminase / 5-amino-6-(5-phosphoribosylamino)uracil reductase: ribD.
4) 5-Amino-6-(5'-phospho-D-ribitylamino)uracil <=> 5-Amino-6-(1-D-ribitylamino)uracil. 5-Amino-6-(5'-phospho-D-ribitylamino)uracil + H2O <=> 5-Amino-6-(1-D-ribitylamino)uracil + Orthophosphate (R07280, EC 3.1.3.104). Catalysed by 5-amino-6-(5-phospho-D-ribitylamino)uracil phosphatase: SK066_05050.
5) New starting compound: D-Ribulose 5-phosphate <=> L-3,4-Dihydroxybutan-2-one 4-phosphate. Reaction R07281. No gene is listed for this step.
6) 5-Amino-6-(1-D-ribitylamino)uracil + L-3,4-Dihydroxybutan-2-one 4-phosphate <=> 6,7-Dimethyl-8-(D-ribityl)lumazine. 5-Amino-6-(1-D-ribitylamino)uracil + L-3,4-Dihydroxybutan-2-one 4-phosphate <=> 6,7-Dimethyl-8-(D-ribityl)lumazine + 2 H2O + Orthophosphate (R04457, EC 2.5.1.78). Catalysed by 6,7-dimethyl-8-ribityllumazine synthase: ribE (SK066_09165).
7) 6,7-Dimethyl-8-(D-ribityl)lumazine <=> Riboflavin. 2 6,7-Dimethyl-8-(D-ribityl)lumazine <=> Riboflavin + 5-Amino-6-(1-D-ribitylamino)uracil (R00066, EC 2.5.1.9). Catalysed by riboflavin synthase: ribE (SK066_09155).
8) Riboflavin <=> FMN. ATP + Riboflavin <=> ADP + FMN (R00549, EC 2.7.1.26). Catalysed by riboflavin kinase / FMN adenylyltransferase: SK066_14320.
9) FMN <=> FAD. ATP + FMN <=> Diphosphate + FAD (R00161, EC 2.7.7.2). Catalysed by riboflavin kinase / FMN adenylyltransferase: SK066_14320.

[De novo pyrimidine biosynthesis, glutamine (+ PRPP) => UMP (module M00051, partly present)]
1) L-Glutamine <=> Carbamoyl phosphate. 2 ATP + L-Glutamine + HCO3- + H2O <=> 2 ADP + Orthophosphate + L-Glutamate + Carbamoyl phosphate (R00575, EC 6.3.5.5). Catalysed by carbamoyl-phosphate synthase large subunit: carB (SK066_07935); carbamoyl-phosphate synthase small subunit: carA (SK066_07930).
2) Carbamoyl phosphate <=> N-Carbamoyl-L-aspartate. Carbamoyl phosphate + L-Aspartate <=> Orthophosphate + N-Carbamoyl-L-aspartate (R01397, EC 2.1.3.2). Catalysed by aspartate carbamoyltransferase catalytic subunit: SK066_07920.
3) N-Carbamoyl-L-aspartate <=> (S)-Dihydroorotate. (S)-Dihydroorotate + H2O <=> N-Carbamoyl-L-aspartate (R01993, EC 3.5.2.3). Catalysed by dihydroorotase: SK066_07925.
4) (S)-Dihydroorotate <=> Orotate. (S)-Dihydroorotate + Quinone <=> Orotate + Hydroquinone (R01868, EC 1.3.5.2). Catalysed by dihydroorotate dehydrogenase: SK066_15455. Alternatively: (S)-Dihydroorotate + NAD+ <=> Orotate + H+ + NADH (R01869, EC 1.3.1.14). Catalysed by dihydroorotate dehydrogenase electron transfer subunit: SK066_22200; dihydroorotate dehydrogenase (NAD+) catalytic subunit: SK066_22195.
5) Orotate + 5-Phospho-alpha-D-ribose 1-diphosphate <=> Orotidine 5'-phosphate. Orotidine 5'-phosphate + Diphosphate <=> Orotate + 5-Phospho-alpha-D-ribose 1-diphosphate (R01870, EC 2.4.2.10). Catalysed by orotate phosphoribosyltransferase: pyrE (SK066_07945).
6) Orotidine 5'-phosphate <=> UMP. Orotidine 5'-phosphate <=> UMP + CO2 (R00965, EC 4.1.1.23). Catalysed by orotidine-5'-phosphate decarboxylase: pyrF (SK066_07940).

[Thiamine biosynthesis, prokaryotes, AIR (+ DXP/glycine) => TMP/TPP (module M00895, partly present)]
1) Sulfur-carrier protein <=> Adenylyl-[sulfur-carrier protein]. Sulfur-carrier protein + ATP <=> Adenylyl-[sulfur-carrier protein] + Diphosphate (R07459, EC 2.7.7.73). Catalysed by sulfur carrier protein ThiS adenylyltransferase: SK066_10595.
2) Adenylyl-[sulfur-carrier protein] <=> Thiocarboxy-[sulfur-carrier protein]. [Enzyme]-S-sulfanylcysteine + Adenylyl-[sulfur-carrier protein] + Reduced acceptor <=> AMP + Thiocarboxy-[sulfur-carrier protein] + [Enzyme]-cysteine + Acceptor (R07461, EC 2.8.1.4). Catalysed by tRNA uracil 4-sulfurtransferase: thiI (SK066_07725).
3) New starting compound: Glycine <=> Iminoglycine. Glycine + Oxygen <=> Iminoglycine + Hydrogen peroxide (R07463, EC 1.4.3.19). Catalysed by glycine oxidase: thiO (SK066_10580).
4) 1-Deoxy-D-xylulose 5-phosphate + Iminoglycine + Thiocarboxy-[sulfur-carrier protein] <=> 2-[(2R,5Z)-2-Carboxy-4-methylthiazol-5(2H)-ylidene]ethyl phosphate. 1-Deoxy-D-xylulose 5-phosphate + Iminoglycine + Thiocarboxy-[sulfur-carrier protein] <=> 2-[(2R,5Z)-2-Carboxy-4-methylthiazol-5(2H)-ylidene]ethyl phosphate + Sulfur-carrier protein + 2 H2O (R10247, EC 2.8.1.10). Catalysed by thiazole synthase: SK066_10590.
5) 2-[(2R,5Z)-2-Carboxy-4-methylthiazol-5(2H)-ylidene]ethyl phosphate <=> 2-(2-Carboxy-4-methylthiazol-5-yl)ethyl phosphate (R09977, EC 5.3.99.10). Catalysed by thiazole tautomerase (transcriptional regulator TenI): SK066_10575.
6) New starting compound: Aminoimidazole ribotide <=> 4-Amino-2-methyl-5-(phosphooxymethyl)pyrimidine. Reaction R03472. No gene is listed for this step.
7) 4-Amino-2-methyl-5-(phosphooxymethyl)pyrimidine <=> 4-Amino-5-hydroxymethyl-2-methylpyrimidine diphosphate. Reaction R04509 (thiD), as in step 3 of module M00899.
8) 4-Amino-5-hydroxymethyl-2-methylpyrimidine diphosphate + 2-(2-Carboxy-4-methylthiazol-5-yl)ethyl phosphate <=> Thiamin monophosphate. 4-Amino-5-hydroxymethyl-2-methylpyrimidine diphosphate + 2-(2-Carboxy-4-methylthiazol-5-yl)ethyl phosphate <=> Thiamin monophosphate + Diphosphate + CO2 (R10712, EC 2.5.1.3). Catalysed by thiamine-phosphate pyrophosphorylase: thiE.
9) Thiamin monophosphate <=> Thiamin diphosphate. Reaction R00617. No gene is listed for this step.

[Tryptophan biosynthesis, chorismate => tryptophan (module M00023, partly present)]
1) Chorismate <=> Anthranilate. Chorismate + Ammonia <=> Anthranilate + Pyruvate + H2O (R00985, EC 4.1.3.27). Catalysed by anthranilate synthase component I: trpE (SK066_09370). Alternatively: Chorismate + L-Glutamine <=> Anthranilate + Pyruvate + L-Glutamate (R00986, EC 4.1.3.27). Catalysed by anthranilate synthase component I: trpE.
2) Anthranilate <=> N-(5-Phospho-D-ribosyl)anthranilate. N-(5-Phospho-D-ribosyl)anthranilate + Diphosphate <=> Anthranilate + 5-Phospho-alpha-D-ribose 1-diphosphate (R01073, EC 2.4.2.18). Catalysed by anthranilate phosphoribosyltransferase: trpD (SK066_09375).
3) N-(5-Phospho-D-ribosyl)anthranilate <=> 1-(2-Carboxyphenylamino)-1-deoxy-D-ribulose 5-phosphate (R03509, EC 5.3.1.24). Catalysed by phosphoribosylanthranilate isomerase: SK066_09385.
4) 1-(2-Carboxyphenylamino)-1-deoxy-D-ribulose 5-phosphate <=> Indoleglycerol phosphate. 1-(2-Carboxyphenylamino)-1-deoxy-D-ribulose 5-phosphate <=> Indoleglycerol phosphate + CO2 + H2O (R03508, EC 4.1.1.48). Catalysed by indole-3-glycerol phosphate synthase: trpC (SK066_09380).
5) Indoleglycerol phosphate <=> L-Tryptophan. L-Serine + Indoleglycerol phosphate <=> L-Tryptophan + D-Glyceraldehyde 3-phosphate + H2O (R02722, EC 4.2.1.20). Catalysed by tryptophan synthase alpha chain: trpA (SK066_09395); tryptophan synthase beta chain: trpB (SK066_09390).

[Pyrimidine degradation, uracil => beta-alanine, thymine => 3-aminoisobutanoate (module M00046, partly present)]
1) Uracil <=> 5,6-Dihydrouracil. 5,6-Dihydrouracil + NAD+ <=> Uracil + NADH + H+ (R00977, EC 1.3.1.1). Catalysed by dihydropyrimidine dehydrogenase (NAD+) subunit PreA: preA (SK066_20595).
2) 5,6-Dihydrouracil <=> 3-Ureidopropionate. 5,6-Dihydrouracil + H2O <=> 3-Ureidopropionate (R02269, EC 3.5.2.2). Catalysed by dihydropyrimidinase: hydA (SK066_20600).
3) 3-Ureidopropionate <=> beta-Alanine. 3-Ureidopropionate + H2O <=> beta-Alanine + CO2 + Ammonia (R00905, EC 3.5.1.6). Catalysed by beta-ureidopropionase / N-carbamoyl-L-amino-acid hydrolase: SK066_00960.
4) New starting compound: Thymine <=> (R)-5,6-Dihydrothymine. (R)-5,6-Dihydrothymine + NAD+ <=> Thymine + NADH + H+ (R11026, EC 1.3.1.1). Catalysed by dihydropyrimidine dehydrogenase (NAD+) subunit PreA: preA.
5) (R)-5,6-Dihydrothymine <=> (R)-3-Ureidoisobutyrate. (R)-5,6-Dihydrothymine + H2O <=> (R)-3-Ureidoisobutyrate (R03055, EC 3.5.2.2). Catalysed by dihydropyrimidinase: hydA.
6) (R)-3-Ureidoisobutyrate <=> (R)-3-Amino-2-methylpropanoate. (R)-3-Ureidoisobutyrate + H2O <=> (R)-3-Amino-2-methylpropanoate + CO2 + Ammonia (R04666, EC 3.5.1.6). Catalysed by beta-ureidopropionase / N-carbamoyl-L-amino-acid hydrolase: SK066_00960.

[Pimeloyl-ACP biosynthesis, BioC-BioH pathway, malonyl-ACP => pimeloyl-ACP (module M00572, partly present)]
1) Malonyl-[acyl-carrier protein] <=> Malonyl-[acp] methyl ester. Reaction R09543. No gene is listed for this step.
